Pathway: Biosynthesis of amino acids - Mariprofundus ferrinatatus
KEGG pathway mfn01230
Organism: Mariprofundus ferrinatatus (Prokaryotes > Bacteria > other Pseudomonadota > Mariprofundus)
Genes are placed on KEGG's reference pathway by orthology. The organism may not use every step.
Class: Pathway map

This map presents a modular architecture of the biosynthesis pathways of twenty amino acids, which may be viewed as consisting of the core part and its extensions. The core part is the KEGG module for conversion of three-carbon compounds from glyceraldehyde-3P to pyruvate, together with the pathways around serine and glycine. This KEGG module is the most conserved one in the KEGG MODULE database and is found in almost all the completely sequenced genomes. The extensions are the pathways containing the reaction modules RM001, RM033, RM032, and RM002 for biosynthesis of branched-chain amino acids (left) and basic amino acids (bottom), and the pathways for biosynthesis of histidine and aromatic amino acids (top right). It is interesting to note that the so-called essential amino acids that cannot be synthesized in human and other organisms generally appear in these extensions. Furthermore, the bottom extension of basic amino acids appears to be most divergent containing multiple pathways for lysine biosynthesis and multiple gene sets for arginine biosynthesis.

## Valine/isoleucine biosynthesis, pyruvate => valine / 2-oxobutanoate => isoleucine (module M00019, complete in this genome)
Step 1: Pyruvate => (S)-2-Acetolactate. (S)-2-Acetolactate + CO2 <=> 2 Pyruvate (R00226, EC 2.2.1.6). Catalysed by acetolactate synthase I/II/III large subunit: Ga0123462_2246; acetolactate synthase I/III small subunit: Ga0123462_2245.
Step 2: (S)-2-Acetolactate <=> 3-Hydroxy-3-methyl-2-oxobutanoic acid (R05071, EC 1.1.1.86). Catalysed by ketol-acid reductoisomerase: Ga0123462_1010.
Step 3: 3-Hydroxy-3-methyl-2-oxobutanoic acid => (R)-2,3-Dihydroxy-3-methylbutanoate. (R)-2,3-Dihydroxy-3-methylbutanoate + NADP+ <=> 3-Hydroxy-3-methyl-2-oxobutanoic acid + NADPH + H+ (R04440, EC 1.1.1.86). Catalysed by ketol-acid reductoisomerase: Ga0123462_1010.
* Alternative to steps 2-3: (S)-2-Acetolactate => (R)-2,3-Dihydroxy-3-methylbutanoate. (R)-2,3-Dihydroxy-3-methylbutanoate + NADP+ <=> (S)-2-Acetolactate + NADPH + H+ (R04439, EC 1.1.1.86). Catalysed by ketol-acid reductoisomerase: Ga0123462_1010.
Step 4: (R)-2,3-Dihydroxy-3-methylbutanoate => 3-Methyl-2-oxobutanoic acid. (R)-2,3-Dihydroxy-3-methylbutanoate <=> 3-Methyl-2-oxobutanoic acid + H2O (R04441, EC 4.2.1.9). Catalysed by dihydroxy-acid dehydratase: Ga0123462_1436.
Step 5: 3-Methyl-2-oxobutanoic acid <=> L-Valine. L-Valine + 2-Oxoglutarate <=> 3-Methyl-2-oxobutanoic acid + L-Glutamate (R01214, EC 2.6.1.42). Catalysed by branched-chain amino acid aminotransferase: Ga0123462_1975.
Step 6: New starting compound: 2-Oxobutanoate => (S)-2-Aceto-2-hydroxybutanoate. Pyruvate + 2-Oxobutanoate <=> (S)-2-Aceto-2-hydroxybutanoate + CO2 (R08648, EC 2.2.1.6). Catalysed by acetolactate synthase I/II/III large subunit: Ga0123462_2246; acetolactate synthase I/III small subunit: Ga0123462_2245.
Step 7: (S)-2-Aceto-2-hydroxybutanoate <=> (R)-3-Hydroxy-3-methyl-2-oxopentanoate (R05069, EC 1.1.1.86). Catalysed by ketol-acid reductoisomerase: Ga0123462_1010.
Step 8: (R)-3-Hydroxy-3-methyl-2-oxopentanoate => (R)-2,3-Dihydroxy-3-methylpentanoate. (R)-2,3-Dihydroxy-3-methylpentanoate + NADP+ <=> (R)-3-Hydroxy-3-methyl-2-oxopentanoate + NADPH + H+ (R05068, EC 1.1.1.86). Catalysed by ketol-acid reductoisomerase: Ga0123462_1010.
Step 9: (R)-2,3-Dihydroxy-3-methylpentanoate => (S)-3-Methyl-2-oxopentanoic acid. (R)-2,3-Dihydroxy-3-methylpentanoate <=> (S)-3-Methyl-2-oxopentanoic acid + H2O (R05070, EC 4.2.1.9). Catalysed by dihydroxy-acid dehydratase: Ga0123462_1436.
Step 10: (S)-3-Methyl-2-oxopentanoic acid <=> L-Isoleucine. L-Isoleucine + 2-Oxoglutarate <=> (S)-3-Methyl-2-oxopentanoic acid + L-Glutamate (R02199, EC 2.6.1.42). Catalysed by branched-chain amino acid aminotransferase: Ga0123462_1975.

## Histidine biosynthesis, PRPP => histidine (module M00026, complete in this genome)
Step 1: 5-Phospho-alpha-D-ribose 1-diphosphate => 1-(5-Phospho-D-ribosyl)-ATP. 1-(5-Phospho-D-ribosyl)-ATP + Diphosphate <=> ATP + 5-Phospho-alpha-D-ribose 1-diphosphate (R01071, EC 2.4.2.17). Catalysed by ATP phosphoribosyltransferase: Ga0123462_0365; ATP phosphoribosyltransferase regulatory subunit: Ga0123462_1162.
Step 2: 1-(5-Phospho-D-ribosyl)-ATP => Phosphoribosyl-AMP. 1-(5-Phospho-D-ribosyl)-ATP + H2O <=> Phosphoribosyl-AMP + Diphosphate (R04035, EC 3.6.1.31). Catalysed by phosphoribosyl-ATP pyrophosphohydrolase: Ga0123462_0751.
Step 3: Phosphoribosyl-AMP => 5-(5-Phospho-D-ribosylaminoformimino)-1-(5-phosphoribosyl)-imidazole-4-carboxamide. Phosphoribosyl-AMP + H2O <=> 5-(5-Phospho-D-ribosylaminoformimino)-1-(5-phosphoribosyl)-imidazole-4-carboxamide (R04037, EC 3.5.4.19). Catalysed by phosphoribosyl-AMP cyclohydrolase: Ga0123462_0752.
Step 4: 5-(5-Phospho-D-ribosylaminoformimino)-1-(5-phosphoribosyl)-imidazole-4-carboxamide <=> N-(5'-Phospho-D-1'-ribulosylformimino)-5-amino-1-(5''-phospho-D-ribosyl)-4-imidazolecarboxamide (R04640, EC 5.3.1.16). Catalysed by phosphoribosylformimino-5-aminoimidazole carboxamide ribotide isomerase: Ga0123462_0370.
Step 5: N-(5'-Phospho-D-1'-ribulosylformimino)-5-amino-1-(5''-phospho-D-ribosyl)-4-imidazolecarboxamide => D-erythro-1-(Imidazol-4-yl)glycerol 3-phosphate. N-(5'-Phospho-D-1'-ribulosylformimino)-5-amino-1-(5''-phospho-D-ribosyl)-4-imidazolecarboxamide + L-Glutamine <=> D-erythro-1-(Imidazol-4-yl)glycerol 3-phosphate + 1-(5'-Phosphoribosyl)-5-amino-4-imidazolecarboxamide + L-Glutamate (R04558, EC 4.3.2.10). Catalysed by imidazole glycerol-phosphate synthase subunit HisF: Ga0123462_0371; imidazole glycerol-phosphate synthase subunit HisH: Ga0123462_0369.
Step 6: D-erythro-1-(Imidazol-4-yl)glycerol 3-phosphate => 3-(Imidazol-4-yl)-2-oxopropyl phosphate. D-erythro-1-(Imidazol-4-yl)glycerol 3-phosphate <=> 3-(Imidazol-4-yl)-2-oxopropyl phosphate + H2O (R03457, EC 4.2.1.19). Catalysed by imidazoleglycerol-phosphate dehydratase: Ga0123462_0368.
Step 7: 3-(Imidazol-4-yl)-2-oxopropyl phosphate => L-Histidinol phosphate. L-Histidinol phosphate + 2-Oxoglutarate <=> 3-(Imidazol-4-yl)-2-oxopropyl phosphate + L-Glutamate (R03243, EC 2.6.1.9). Catalysed by histidinol-phosphate aminotransferase: Ga0123462_0367, Ga0123462_0571.
Step 8: L-Histidinol phosphate => L-Histidinol. L-Histidinol phosphate + H2O <=> L-Histidinol + Orthophosphate (R03013, EC 3.1.3.15). Catalysed by histidinol-phosphatase (PHP family): Ga0123462_1066.
Step 9: L-Histidinol => L-Histidinal. L-Histidinol + NAD+ <=> L-Histidinal + NADH + H+ (R03012, EC 1.1.1.23). Catalysed by histidinol dehydrogenase: Ga0123462_0366.
Step 10: L-Histidinal => L-Histidine. L-Histidinal + H2O + NAD+ <=> L-Histidine + NADH + H+ (R01163, EC 1.1.1.23). Catalysed by histidinol dehydrogenase: Ga0123462_0366.

## Tryptophan biosynthesis, chorismate => tryptophan (module M00023, complete in this genome)
Step 1: Chorismate => Anthranilate. Chorismate + Ammonia <=> Anthranilate + Pyruvate + H2O (R00985, EC 4.1.3.27). Catalysed by anthranilate synthase component I: Ga0123462_1458, Ga0123462_2178; anthranilate synthase component II: Ga0123462_2179. Alternatively: Chorismate + L-Glutamine <=> Anthranilate + Pyruvate + L-Glutamate (R00986, EC 4.1.3.27). Catalysed by anthranilate synthase component I: Ga0123462_1458, Ga0123462_2178; anthranilate synthase component II: Ga0123462_2179.
Step 2: Anthranilate => N-(5-Phospho-D-ribosyl)anthranilate. N-(5-Phospho-D-ribosyl)anthranilate + Diphosphate <=> Anthranilate + 5-Phospho-alpha-D-ribose 1-diphosphate (R01073, EC 2.4.2.18). Catalysed by anthranilate phosphoribosyltransferase: Ga0123462_2180.
Step 3: N-(5-Phospho-D-ribosyl)anthranilate <=> 1-(2-Carboxyphenylamino)-1-deoxy-D-ribulose 5-phosphate (R03509, EC 5.3.1.24). Catalysed by phosphoribosylanthranilate isomerase: Ga0123462_2239.
Step 4: 1-(2-Carboxyphenylamino)-1-deoxy-D-ribulose 5-phosphate => Indoleglycerol phosphate. 1-(2-Carboxyphenylamino)-1-deoxy-D-ribulose 5-phosphate <=> Indoleglycerol phosphate + CO2 + H2O (R03508, EC 4.1.1.48). Catalysed by indole-3-glycerol phosphate synthase: Ga0123462_2181.
Step 5: Indoleglycerol phosphate => L-Tryptophan. L-Serine + Indoleglycerol phosphate <=> L-Tryptophan + D-Glyceraldehyde 3-phosphate + H2O (R02722, EC 4.2.1.20). Catalysed by tryptophan synthase alpha chain: Ga0123462_2241; tryptophan synthase beta chain: Ga0123462_2240.

## Glycolysis, core module involving three-carbon compounds (module M00002, complete in this genome)
Step 1: Glycerone phosphate <=> D-Glyceraldehyde 3-phosphate. D-Glyceraldehyde 3-phosphate <=> Glycerone phosphate (R01015, EC 5.3.1.1). Catalysed by triosephosphate isomerase (TIM): Ga0123462_0019.
Step 2: D-Glyceraldehyde 3-phosphate <=> 3-Phospho-D-glyceroyl phosphate. D-Glyceraldehyde 3-phosphate + Orthophosphate + NAD+ <=> 3-Phospho-D-glyceroyl phosphate + NADH + H+ (R01061, EC 1.2.1.12). Catalysed by glyceraldehyde 3-phosphate dehydrogenase (phosphorylating): Ga0123462_0768.
Step 3: 3-Phospho-D-glyceroyl phosphate <=> 3-Phospho-D-glycerate. ATP + 3-Phospho-D-glycerate <=> ADP + 3-Phospho-D-glyceroyl phosphate (R01512, EC 2.7.2.3). Catalysed by phosphoglycerate kinase: Ga0123462_0767.
Step 4: 3-Phospho-D-glycerate <=> 2-Phospho-D-glycerate. 2-Phospho-D-glycerate <=> 3-Phospho-D-glycerate (R01518, EC 5.4.2.12). Catalysed by 2,3-bisphosphoglycerate-independent phosphoglycerate mutase: Ga0123462_0328.
Step 5: 2-Phospho-D-glycerate <=> Phosphoenolpyruvate. 2-Phospho-D-glycerate <=> Phosphoenolpyruvate + H2O (R00658, EC 4.2.1.11). Catalysed by enolase 1/2/3: Ga0123462_0447.
Step 6: Phosphoenolpyruvate => Pyruvate. ATP + Pyruvate <=> ADP + Phosphoenolpyruvate (R00200, EC 2.7.1.40). Catalysed by pyruvate kinase: Ga0123462_0766.

## Threonine biosynthesis, aspartate => homoserine => threonine (module M00018, complete in this genome)
Step 1: L-Aspartate => 4-Phospho-L-aspartate. ATP + L-Aspartate <=> ADP + 4-Phospho-L-aspartate (R00480, EC 2.7.2.4). Catalysed by aspartate kinase: Ga0123462_0342.
Step 2: 4-Phospho-L-aspartate => L-Aspartate 4-semialdehyde. L-Aspartate 4-semialdehyde + Orthophosphate + NADP+ <=> 4-Phospho-L-aspartate + NADPH + H+ (R02291, EC 1.2.1.11). Catalysed by aspartate-semialdehyde dehydrogenase: Ga0123462_1309.
Step 3: L-Aspartate 4-semialdehyde => L-Homoserine. L-Homoserine + NAD+ <=> L-Aspartate 4-semialdehyde + NADH + H+ (R01773, EC 1.1.1.3). Catalysed by homoserine dehydrogenase: Ga0123462_1359. Alternatively: L-Homoserine + NADP+ <=> L-Aspartate 4-semialdehyde + NADPH + H+ (R01775, EC 1.1.1.3). Catalysed by homoserine dehydrogenase: Ga0123462_1359.
Step 4: L-Homoserine => O-Phospho-L-homoserine. ATP + L-Homoserine <=> ADP + O-Phospho-L-homoserine (R01771, EC 2.7.1.39). Catalysed by homoserine kinase type II: Ga0123462_0362.
Step 5: O-Phospho-L-homoserine => L-Threonine. O-Phospho-L-homoserine + H2O <=> L-Threonine + Orthophosphate (R01466, EC 4.2.3.1). Catalysed by threonine synthase: Ga0123462_0398, Ga0123462_1358.

## Ornithine biosynthesis, glutamate => ornithine (module M00028, complete in this genome)
Step 1: L-Glutamate => N-Acetyl-L-glutamate. Acetyl-CoA + L-Glutamate <=> CoA + N-Acetyl-L-glutamate (R00259, EC 2.3.1.1). Catalysed by amino-acid N-acetyltransferase: Ga0123462_0695; glutamate N-acetyltransferase / amino-acid N-acetyltransferase: Ga0123462_2203.
Step 2: N-Acetyl-L-glutamate => N-Acetyl-L-glutamate 5-phosphate. ATP + N-Acetyl-L-glutamate <=> ADP + N-Acetyl-L-glutamate 5-phosphate (R02649, EC 2.7.2.8). Catalysed by acetylglutamate kinase: Ga0123462_1011.
Step 3: N-Acetyl-L-glutamate 5-phosphate => N-Acetyl-L-glutamate 5-semialdehyde. N-Acetyl-L-glutamate 5-semialdehyde + Orthophosphate + NADP+ <=> N-Acetyl-L-glutamate 5-phosphate + NADPH + H+ (R03443, EC 1.2.1.38). Catalysed by N-acetyl-gamma-glutamyl-phosphate reductase: Ga0123462_0597.
Step 4: N-Acetyl-L-glutamate 5-semialdehyde => N-Acetylornithine. N-Acetylornithine + 2-Oxoglutarate <=> N-Acetyl-L-glutamate 5-semialdehyde + L-Glutamate (R02283, EC 2.6.1.11). Catalysed by acetylornithine/N-succinyldiaminopimelate aminotransferase: Ga0123462_2238.
Step 5: N-Acetylornithine => L-Ornithine. N-Acetylornithine + L-Glutamate <=> L-Ornithine + N-Acetyl-L-glutamate (R02282, EC 2.3.1.35). Catalysed by glutamate N-acetyltransferase / amino-acid N-acetyltransferase: Ga0123462_2203.

## Pentose phosphate pathway, non-oxidative phase, fructose-6P => ribose-5P (module M00007, complete in this genome)
Step 1: D-Fructose 6-phosphate + D-Glyceraldehyde 3-phosphate <=> D-Erythrose 4-phosphate + D-Xylulose 5-phosphate (R01067, EC 2.2.1.1). Catalysed by transketolase: Ga0123462_0769.
Step 2: D-Erythrose 4-phosphate + D-Fructose 6-phosphate <=> Sedoheptulose 7-phosphate + D-Glyceraldehyde 3-phosphate. Sedoheptulose 7-phosphate + D-Glyceraldehyde 3-phosphate <=> D-Erythrose 4-phosphate + D-Fructose 6-phosphate (R08575, EC 2.2.1.2). Catalysed by transaldolase: Ga0123462_2152.
Step 3: Sedoheptulose 7-phosphate + D-Glyceraldehyde 3-phosphate <=> D-Ribose 5-phosphate + D-Xylulose 5-phosphate (R01641, EC 2.2.1.1). Catalysed by transketolase: Ga0123462_0769.
Step 4: D-Xylulose 5-phosphate <=> D-Ribulose 5-phosphate. D-Ribulose 5-phosphate <=> D-Xylulose 5-phosphate (R01529, EC 5.1.3.1). Catalysed by ribulose-phosphate 3-epimerase: Ga0123462_1366.
Step 5: D-Ribulose 5-phosphate <=> D-Ribose 5-phosphate. D-Ribose 5-phosphate <=> D-Ribulose 5-phosphate (R01056, EC 5.3.1.6). Catalysed by ribose 5-phosphate isomerase A: Ga0123462_1555.

## Serine biosynthesis, glycerate-3P => serine (module M00020, complete in this genome)
Step 1: 3-Phospho-D-glycerate <=> 3-Phosphonooxypyruvate. 3-Phospho-D-glycerate + NAD+ <=> 3-Phosphonooxypyruvate + NADH + H+ (R01513, EC 1.1.1.95). Catalysed by D-3-phosphoglycerate dehydrogenase / 2-oxoglutarate reductase: Ga0123462_1163.
Step 2: 3-Phosphonooxypyruvate <=> O-Phospho-L-serine. O-Phospho-L-serine + 2-Oxoglutarate <=> 3-Phosphonooxypyruvate + L-Glutamate (R04173, EC 2.6.1.52). Catalysed by phosphoserine aminotransferase: Ga0123462_1428.
Step 3: O-Phospho-L-serine => L-Serine. O-Phospho-L-serine + H2O <=> L-Serine + Orthophosphate (R00582, EC 3.1.3.3). Catalysed by phosphoserine phosphatase: Ga0123462_0472.

## Citrate cycle, first carbon oxidation, oxaloacetate => 2-oxoglutarate (module M00010, complete in this genome)
Step 1: Oxaloacetate + Acetyl-CoA => Citrate. Citrate + CoA <=> Acetyl-CoA + H2O + Oxaloacetate (R00351, EC 2.3.3.1, 2.3.3.5). Catalysed by citrate synthase: Ga0123462_2255; 2-methylcitrate synthase: Ga0123462_0258.
Step 2: Citrate => Isocitrate. Citrate <=> cis-Aconitate + H2O (R01325, EC 4.2.1.3). Catalysed by aconitate hydratase A / 2-methylisocitrate dehydratase: Ga0123462_0356. Then: Isocitrate <=> cis-Aconitate + H2O (R01900, EC 4.2.1.3). Catalysed by aconitate hydratase A / 2-methylisocitrate dehydratase: Ga0123462_0356. Alternatively: Citrate <=> Isocitrate (R01324, EC 4.2.1.3). Catalysed by aconitate hydratase A / 2-methylisocitrate dehydratase: Ga0123462_0356.
Step 3: Isocitrate => 2-Oxoglutarate. Isocitrate + NADP+ <=> Oxalosuccinate + NADPH + H+ (R01899, EC 1.1.1.42). Catalysed by isocitrate dehydrogenase: Ga0123462_0978, Ga0123462_1158. Then: Oxalosuccinate <=> 2-Oxoglutarate + CO2 (R00268, EC 1.1.1.42). Catalysed by isocitrate dehydrogenase: Ga0123462_0978, Ga0123462_1158. Alternatively: Isocitrate + NADP+ <=> 2-Oxoglutarate + CO2 + NADPH + H+ (R00267, EC 1.1.1.42). Catalysed by isocitrate dehydrogenase: Ga0123462_0978, Ga0123462_1158.

## Proline biosynthesis, glutamate => proline (module M00015, complete in this genome)
Step 1: L-Glutamate => L-Glutamyl 5-phosphate. ATP + L-Glutamate <=> ADP + L-Glutamyl 5-phosphate (R00239, EC 2.7.2.11). Catalysed by glutamate 5-kinase: Ga0123462_2216.
Step 2: L-Glutamyl 5-phosphate => L-Glutamate 5-semialdehyde. L-Glutamate 5-semialdehyde + Orthophosphate + NADP+ <=> L-Glutamyl 5-phosphate + NADPH + H+ (R03313, EC 1.2.1.41). Catalysed by glutamate-5-semialdehyde dehydrogenase: Ga0123462_2215.
Step 3: L-Glutamate 5-semialdehyde => (S)-1-Pyrroline-5-carboxylate. L-Glutamate 5-semialdehyde <=> (S)-1-Pyrroline-5-carboxylate + H2O (R03314). Non-enzymatic.
Step 4: (S)-1-Pyrroline-5-carboxylate => L-Proline. L-Proline + NADP+ <=> (S)-1-Pyrroline-5-carboxylate + NADPH + H+ (R01251, EC 1.5.1.2). Catalysed by pyrroline-5-carboxylate reductase: Ga0123462_0681.

## Arginine biosynthesis, ornithine => arginine (module M00844, complete in this genome)
Step 1: Carbamoyl phosphate + L-Ornithine => L-Citrulline. Carbamoyl phosphate + L-Ornithine <=> Orthophosphate + L-Citrulline (R01398, EC 2.1.3.3). Catalysed by ornithine carbamoyltransferase: Ga0123462_2237.
Step 2: L-Citrulline + L-Aspartate => N-(L-Arginino)succinate. ATP + L-Citrulline + L-Aspartate <=> AMP + Diphosphate + N-(L-Arginino)succinate (R01954, EC 6.3.4.5). Catalysed by argininosuccinate synthase: Ga0123462_2236.
Step 3: N-(L-Arginino)succinate => L-Arginine + Fumarate. N-(L-Arginino)succinate <=> Fumarate + L-Arginine (R01086, EC 4.3.2.1). Catalysed by argininosuccinate lyase: Ga0123462_2018.

## Cysteine biosynthesis, serine => cysteine (module M00021, complete in this genome)
Step 1: L-Serine => O-Acetyl-L-serine. L-Serine + Acetyl-CoA <=> O-Acetyl-L-serine + CoA (R00586, EC 2.3.1.30). Catalysed by serine O-acetyltransferase: Ga0123462_0295.
Step 2: O-Acetyl-L-serine + Hydrogen sulfide => L-Cysteine. O-Acetyl-L-serine + Hydrogen sulfide <=> L-Cysteine + Acetate (R00897, EC 2.5.1.47). Catalysed by cysteine synthase: Ga0123462_0401.

## Lysine biosynthesis, succinyl-DAP pathway, aspartate => lysine (module M00016, partly present)
Step 1: L-Aspartate => 4-Phospho-L-aspartate. Reaction R00480 (Ga0123462_0342), as in step 1 of module M00018.
Step 2: 4-Phospho-L-aspartate => L-Aspartate 4-semialdehyde. Reaction R02291 (Ga0123462_1309), as in step 2 of module M00018.
Step 3: L-Aspartate 4-semialdehyde => (2S,4S)-4-Hydroxy-2,3,4,5-tetrahydrodipicolinate. L-Aspartate 4-semialdehyde + Pyruvate <=> (2S,4S)-4-Hydroxy-2,3,4,5-tetrahydrodipicolinate + H2O (R10147, EC 4.3.3.7). Catalysed by 4-hydroxy-tetrahydrodipicolinate synthase: Ga0123462_1604.
Step 4: (2S,4S)-4-Hydroxy-2,3,4,5-tetrahydrodipicolinate => 2,3,4,5-Tetrahydrodipicolinate. 2,3,4,5-Tetrahydrodipicolinate + NAD+ + H2O <=> (2S,4S)-4-Hydroxy-2,3,4,5-tetrahydrodipicolinate + NADH + H+ (R04198, EC 1.17.1.8). Catalysed by 4-hydroxy-tetrahydrodipicolinate reductase: Ga0123462_1500. Alternatively: 2,3,4,5-Tetrahydrodipicolinate + NADP+ + H2O <=> (2S,4S)-4-Hydroxy-2,3,4,5-tetrahydrodipicolinate + NADPH + H+ (R04199, EC 1.17.1.8). Catalysed by 4-hydroxy-tetrahydrodipicolinate reductase: Ga0123462_1500.
Step 5: 2,3,4,5-Tetrahydrodipicolinate => N-Succinyl-2-L-amino-6-oxoheptanedioate. Succinyl-CoA + 2,3,4,5-Tetrahydrodipicolinate + H2O <=> CoA + N-Succinyl-2-L-amino-6-oxoheptanedioate (R04365, EC 2.3.1.117). Catalysed by 2,3,4,5-tetrahydropyridine-2,6-dicarboxylate N-succinyltransferase: Ga0123462_2022.
Step 6: N-Succinyl-2-L-amino-6-oxoheptanedioate => N-Succinyl-LL-2,6-diaminoheptanedioate. N-Succinyl-LL-2,6-diaminoheptanedioate + 2-Oxoglutarate <=> N-Succinyl-2-L-amino-6-oxoheptanedioate + L-Glutamate (R04475, EC 2.6.1.17). Catalysed by acetylornithine/N-succinyldiaminopimelate aminotransferase: Ga0123462_2238.
Step 7: N-Succinyl-LL-2,6-diaminoheptanedioate => LL-2,6-Diaminoheptanedioate. N-Succinyl-LL-2,6-diaminoheptanedioate + H2O <=> Succinate + LL-2,6-Diaminoheptanedioate (R02734, EC 3.5.1.18). Catalysed by succinyl-diaminopimelate desuccinylase: Ga0123462_1718.
Step 8: LL-2,6-Diaminoheptanedioate <=> meso-2,6-Diaminoheptanedioate (R02735, EC 5.1.1.7). Catalysed by diaminopimelate epimerase: Ga0123462_1720.
Step 9: meso-2,6-Diaminoheptanedioate => L-Lysine. Reaction R00451. No gene is listed for this step.

## Methionine biosynthesis, aspartate => homoserine => methionine (module M00017, partly present)
Step 1: L-Aspartate => 4-Phospho-L-aspartate. Reaction R00480 (Ga0123462_0342), as in step 1 of module M00018.
Step 2: 4-Phospho-L-aspartate => L-Aspartate 4-semialdehyde. Reaction R02291 (Ga0123462_1309), as in step 2 of module M00018.
Step 3: L-Aspartate 4-semialdehyde => L-Homoserine. Reaction R01773 (Ga0123462_1359), as in step 3 of module M00018. Alternatively: Reaction R01775 (Ga0123462_1359), as in step 3 of module M00018.
Step 4: L-Homoserine => O-Succinyl-L-homoserine. Succinyl-CoA + L-Homoserine <=> CoA + O-Succinyl-L-homoserine (R01777, EC 2.3.1.46). Catalysed by homoserine O-succinyltransferase/O-acetyltransferase: Ga0123462_0335.
Step 5: O-Succinyl-L-homoserine => L-Cystathionine. Reaction R03260. No gene is listed for this step.
Step 6: From the product of step 3: L-Homoserine => O-Phospho-L-homoserine. Reaction R01771 (Ga0123462_0362), as in step 4 of module M00018.
Step 7: O-Phospho-L-homoserine => L-Cystathionine. Reaction R13363. No gene is listed for this step.
Step 8: L-Cystathionine => L-Homocysteine. Reaction R01286. No gene is listed for this step.
Step 9: L-Homocysteine => L-Methionine. 5-Methyltetrahydrofolate + L-Homocysteine <=> Tetrahydrofolate + L-Methionine (R00946, EC 2.1.1.13). Catalysed by 5-methyltetrahydrofolate--homocysteine methyltransferase: Ga0123462_1156.

## Shikimate pathway, phosphoenolpyruvate + erythrose-4P => chorismate (module M00022, partly present)
Step 1: Phosphoenolpyruvate + D-Erythrose 4-phosphate => 2-Dehydro-3-deoxy-D-arabino-heptonate 7-phosphate. Phosphoenolpyruvate + D-Erythrose 4-phosphate + H2O <=> 2-Dehydro-3-deoxy-D-arabino-heptonate 7-phosphate + Orthophosphate (R01826, EC 2.5.1.54). Catalysed by 3-deoxy-7-phosphoheptulonate synthase: Ga0123462_2149.
Step 2: 2-Dehydro-3-deoxy-D-arabino-heptonate 7-phosphate => 3-Dehydroquinate. 2-Dehydro-3-deoxy-D-arabino-heptonate 7-phosphate <=> 3-Dehydroquinate + Orthophosphate (R03083, EC 4.2.3.4). Catalysed by 3-dehydroquinate synthase: Ga0123462_0141.
Step 3: 3-Dehydroquinate => 3-Dehydroshikimate. 3-Dehydroquinate <=> 3-Dehydroshikimate + H2O (R03084, EC 4.2.1.10). Catalysed by 3-dehydroquinate dehydratase II: Ga0123462_1000.
Step 4: 3-Dehydroshikimate => Shikimate. Reaction R02413. No gene is listed for this step.
Step 5: Shikimate => Shikimate 3-phosphate. ATP + Shikimate <=> ADP + Shikimate 3-phosphate (R02412, EC 2.7.1.71). Catalysed by shikimate kinase: Ga0123462_1710, Ga0123462_2153.
Step 6: Shikimate 3-phosphate => 5-O-(1-Carboxyvinyl)-3-phosphoshikimate. Phosphoenolpyruvate + Shikimate 3-phosphate <=> Orthophosphate + 5-O-(1-Carboxyvinyl)-3-phosphoshikimate (R03460, EC 2.5.1.19). Catalysed by 3-phosphoshikimate 1-carboxyvinyltransferase: Ga0123462_0573.
Step 7: 5-O-(1-Carboxyvinyl)-3-phosphoshikimate => Chorismate. 5-O-(1-Carboxyvinyl)-3-phosphoshikimate <=> Chorismate + Orthophosphate (R01714, EC 4.2.3.5). Catalysed by chorismate synthase: Ga0123462_1774.

## Tyrosine biosynthesis, chorismate => HPP => tyrosine (module M00025, partly present)
Step 1: Chorismate <=> Prephenate (R01715, EC 5.4.99.5). Catalysed by chorismate mutase / prephenate dehydratase: Ga0123462_0570.
Step 2: Prephenate => 3-(4-Hydroxyphenyl)pyruvate. Prephenate + NAD+ <=> 3-(4-Hydroxyphenyl)pyruvate + CO2 + NADH + H+ (R01728, EC 1.3.1.12). Catalysed by prephenate dehydrogenase: Ga0123462_0572.
Step 3: 3-(4-Hydroxyphenyl)pyruvate => L-Tyrosine. L-Tyrosine + 2-Oxoglutarate <=> 3-(4-Hydroxyphenyl)pyruvate + L-Glutamate (R00734, EC 2.6.1.1, 2.6.1.9). Catalysed by aspartate aminotransferase: Ga0123462_1580; histidinol-phosphate aminotransferase: Ga0123462_0367, Ga0123462_0571.

## Isoleucine biosynthesis, pyruvate => 2-oxobutanoate (module M00535, partly present)
Step 1: Pyruvate => (R)-2-Methylmalate. Reaction R07399. No gene is listed for this step.
Step 2: (R)-2-Methylmalate => 2-Methylmaleate. (R)-2-Methylmalate <=> 2-Methylmaleate + H2O (R03896, EC 4.2.1.35). Catalysed by 3-isopropylmalate/(R)-2-methylmalate dehydratase large subunit: Ga0123462_0263; 3-isopropylmalate/(R)-2-methylmalate dehydratase small subunit: Ga0123462_0264.
Step 3: 2-Methylmaleate => D-erythro-3-Methylmalate. 2-Methylmaleate + H2O <=> D-erythro-3-Methylmalate (R03898, EC 4.2.1.35). Catalysed by 3-isopropylmalate/(R)-2-methylmalate dehydratase large subunit: Ga0123462_0263; 3-isopropylmalate/(R)-2-methylmalate dehydratase small subunit: Ga0123462_0264.
Step 4: D-erythro-3-Methylmalate => 2-Oxobutanoate. 2-Oxobutanoate + CO2 + NADH + H+ <=> D-erythro-3-Methylmalate + NAD+ (R00994, EC 1.1.1.85). Catalysed by 3-isopropylmalate dehydrogenase: Ga0123462_1310.

## Formaldehyde assimilation, ribulose monophosphate pathway (module M00345, partly present)
Step 1: D-Ribulose 5-phosphate + Formaldehyde <=> D-arabino-Hex-3-ulose 6-phosphate. Reaction R05338. No gene is listed for this step.
Step 2: D-arabino-Hex-3-ulose 6-phosphate <=> D-Fructose 6-phosphate. Reaction R05339. No gene is listed for this step.
Step 3: D-Fructose 6-phosphate <=> D-Fructose 1,6-bisphosphate. ATP + D-Fructose 6-phosphate <=> ADP + D-Fructose 1,6-bisphosphate (R00756, EC 2.7.1.11). Catalysed by ATP-dependent phosphofructokinase / diphosphate-dependent phosphofructokinase: Ga0123462_0772.
Step 4: D-Fructose 1,6-bisphosphate <=> D-Glyceraldehyde 3-phosphate. D-Fructose 1,6-bisphosphate <=> Glycerone phosphate + D-Glyceraldehyde 3-phosphate (R01068, EC 4.1.2.13). Catalysed by fructose-bisphosphate aldolase, class II: Ga0123462_0765.

## Further reactions
* L-Threonine => 2-Oxobutanoate. L-Threonine <=> 2-Oxobutanoate + Ammonia (R00996, EC 4.3.1.19). Catalysed by threonine dehydratase: Ga0123462_1238, Ga0123462_1591.
* L-Methionine => S-Adenosyl-L-methionine. Orthophosphate + Diphosphate + S-Adenosyl-L-methionine <=> ATP + L-Methionine + H2O (R00177, EC 2.5.1.6). Catalysed by S-adenosylmethionine synthetase: Ga0123462_0146.
* Prephenate => Phenylpyruvate. Prephenate <=> Phenylpyruvate + H2O + CO2 (R01373, EC 4.2.1.51). Catalysed by chorismate mutase / prephenate dehydratase: Ga0123462_0570.
* Phenylpyruvate => L-Phenylalanine. L-Phenylalanine + 2-Oxoglutarate <=> Phenylpyruvate + L-Glutamate (R00694, EC 2.6.1.1, 2.6.1.9). Catalysed by aspartate aminotransferase: Ga0123462_1580; histidinol-phosphate aminotransferase: Ga0123462_0367, Ga0123462_0571.
* L-Arogenate => L-Phenylalanine. L-Arogenate <=> L-Phenylalanine + H2O + CO2 (R00691, EC 4.2.1.51). Catalysed by chorismate mutase / prephenate dehydratase: Ga0123462_0570.
* D-Ribose 5-phosphate => 5-Phospho-alpha-D-ribose 1-diphosphate. ATP + D-Ribose 5-phosphate <=> AMP + 5-Phospho-alpha-D-ribose 1-diphosphate (R01049, EC 2.7.6.1). Catalysed by ribose-phosphate pyrophosphokinase: Ga0123462_0495, Ga0123462_0808.
* Pyruvate => Oxaloacetate. ATP + Pyruvate + HCO3- <=> ADP + Orthophosphate + Oxaloacetate (R00344, EC 6.4.1.1). Catalysed by pyruvate carboxylase subunit A: Ga0123462_1514; pyruvate carboxylase subunit B: Ga0123462_1515.
* 3-Methyl-2-oxobutanoic acid => alpha-Isopropylmalate. alpha-Isopropylmalate + CoA <=> Acetyl-CoA + 3-Methyl-2-oxobutanoic acid + H2O (R01213, EC 2.3.3.13). Catalysed by 2-isopropylmalate synthase: Ga0123462_0997, Ga0123462_1751.
* alpha-Isopropylmalate => (2R,3S)-3-Isopropylmalate. (2R,3S)-3-Isopropylmalate <=> alpha-Isopropylmalate (R10170, EC 4.2.1.33). Catalysed by 3-isopropylmalate/(R)-2-methylmalate dehydratase large subunit: Ga0123462_0263; 3-isopropylmalate/(R)-2-methylmalate dehydratase small subunit: Ga0123462_0264.
* (2R,3S)-3-Isopropylmalate => 4-Methyl-2-oxopentanoate. (2R,3S)-3-Isopropylmalate + NAD+ <=> 4-Methyl-2-oxopentanoate + CO2 + NADH + H+ (R10052, EC 1.1.1.85). Catalysed by 3-isopropylmalate dehydrogenase: Ga0123462_1310.
* L-Aspartate <=> Oxaloacetate. L-Aspartate + 2-Oxoglutarate <=> Oxaloacetate + L-Glutamate (R00355, EC 2.6.1.1). Catalysed by aspartate aminotransferase: Ga0123462_1580.
* L-Glutamate => L-Glutamine. ATP + L-Glutamate + Ammonia <=> ADP + Orthophosphate + L-Glutamine (R00253, EC 6.3.1.2). Catalysed by glutamine synthetase: Ga0123462_1551.
* L-Glutamine => L-Glutamate. 2 L-Glutamate + NADP+ <=> L-Glutamine + 2-Oxoglutarate + NADPH + H+ (R00114, EC 1.4.1.13). Catalysed by glutamate synthase (NADPH) large chain: Ga0123462_1064; glutamate synthase (NADPH) small chain: Ga0123462_1063.
* Glycine <=> L-Serine. 5,10-Methylenetetrahydrofolate + Glycine + H2O <=> Tetrahydrofolate + L-Serine (R00945, EC 2.1.2.1). Catalysed by glycine hydroxymethyltransferase: Ga0123462_1312.
* L-Serine => Pyruvate. L-Serine <=> Pyruvate + Ammonia (R00220, EC 4.3.1.19). Catalysed by threonine dehydratase: Ga0123462_1238, Ga0123462_1591.
* (S)-1-Pyrroline-5-carboxylate => L-Proline. L-Proline + NAD+ <=> (S)-1-Pyrroline-5-carboxylate + NADH + H+ (R01248, EC 1.5.1.2). Catalysed by pyrroline-5-carboxylate reductase: Ga0123462_0681.
* O-Phospho-L-serine => L-Cysteine. O-Phospho-L-serine + Hydrogen sulfide <=> L-Cysteine + Orthophosphate (R07274, EC 2.5.1.47). Catalysed by cysteine synthase: Ga0123462_0401.
* O-Acetyl-L-serine => S-Sulfo-L-cysteine. O-Acetyl-L-serine + Thiosulfate <=> S-Sulfo-L-cysteine + Acetate (R03132, EC 2.5.1.144). Catalysed by S-sulfo-L-cysteine synthase (O-acetyl-L-serine-dependent): Ga0123462_0324.
* L-Histidinol => L-Histidine. L-Histidinol + 2 NAD+ + H2O <=> L-Histidine + 2 NADH + 2 H+ (R01158, EC 1.1.1.23). Catalysed by histidinol dehydrogenase: Ga0123462_0366.
* L-Leucine <=> 4-Methyl-2-oxopentanoate. L-Leucine + 2-Oxoglutarate <=> 4-Methyl-2-oxopentanoate + L-Glutamate (R01090, EC 2.6.1.42). Catalysed by branched-chain amino acid aminotransferase: Ga0123462_1975.

## Modules complete in this genome
* Valine/isoleucine biosynthesis, pyruvate => valine / 2-oxobutanoate => isoleucine (M00019)
* Serine biosynthesis, glycerate-3P => serine (M00020)
* Cysteine biosynthesis, serine => cysteine (M00021)
* Tryptophan biosynthesis, chorismate => tryptophan (M00023)
* Histidine biosynthesis, PRPP => histidine (M00026)
* Ornithine biosynthesis, glutamate => ornithine (M00028)
* Citrate cycle, first carbon oxidation, oxaloacetate => 2-oxoglutarate (M00010)
* Glycolysis, core module involving three-carbon compounds (M00002)
* PRPP biosynthesis, ribose-5P => PRPP (M00005)
* Pentose phosphate pathway, non-oxidative phase, fructose-6P => ribose-5P (M00007)
* Proline biosynthesis, glutamate => proline (M00015)
* Threonine biosynthesis, aspartate => homoserine => threonine (M00018)
* Isoleucine biosynthesis, threonine => 2-oxobutanoate => isoleucine (M00570)
* Leucine biosynthesis, 2-oxoisovalerate => 2-oxoisocaproate (M00432)
* Arginine biosynthesis, ornithine => arginine (M00844)
